Pathway: Inositol phosphate metabolism - Amedibacterium intestinale 9CBEGH2
KEGG pathway absi00562
Organism: Amedibacterium intestinale 9CBEGH2 (Prokaryotes > Bacteria > other Bacillota > Amedibacterium)
Derived from the reference map by orthology, which does not show that the pathway is active here.
Class: Metabolism > Carbohydrate metabolism

## Reactions
- 1D-myo-Inositol 3-phosphate => myo-Inositol. 1D-myo-Inositol 3-phosphate + H2O <=> myo-Inositol + Orthophosphate (R01187, EC 3.1.3.25). Catalysed by myo-inositol-1(or 4)-monophosphatase: A9CBEGH2_07110, suhB (A9CBEGH2_23430).
- Inositol 1-phosphate => myo-Inositol. Inositol 1-phosphate + H2O <=> myo-Inositol + Orthophosphate (R01185, EC 3.1.3.25). Catalysed by myo-inositol-1(or 4)-monophosphatase: A9CBEGH2_07110, suhB.
- Glycerone phosphate => D-Glyceraldehyde 3-phosphate. D-Glyceraldehyde 3-phosphate <=> Glycerone phosphate (R01015, EC 5.3.1.1). Catalysed by triosephosphate isomerase (TIM): tpiA (A9CBEGH2_23930).
- myo-Inositol 4-phosphate => myo-Inositol. myo-Inositol 4-phosphate + H2O <=> myo-Inositol + Orthophosphate (R01186, EC 3.1.3.25). Catalysed by myo-inositol-1(or 4)-monophosphatase: A9CBEGH2_07110, suhB.
- scyllo-Inositol <=> 2,4,6/3,5-Pentahydroxycyclohexanone. scyllo-Inositol + NADP+ <=> 2,4,6/3,5-Pentahydroxycyclohexanone + NADPH + H+ (R09954, EC 1.1.1.-). Catalysed by scyllo-inositol 2-dehydrogenase (NADP+): A9CBEGH2_17100, A9CBEGH2_03310.
